One subsystem of EMBL GEMs Campylobacter gracilis ATCC 33236, a genome-scale metabolic model of Campylobacter gracilis ATCC 33236: 19 reactions and 19 genes.
The model file names no subsystems; reactions are grouped by the subsystem or pathway that their identifiers have in BiGG, VMH, KEGG or MetaCyc, so a group may be only a fragment of its pathway.

- D-Erythrose 4-phosphate + H2O + Phosphoenolpyruvate => 2-Dehydro-3-deoxy-D-arabino-heptonate 7-phosphate + Phosphate in the cytosol. 3-deoxy-D-arabino-heptulosonate 7-phosphate synthetase (EC 2.5.1.54), encoded by WP_005872101.1.
- 2-Dehydro-3-deoxy-D-arabino-heptonate 7-phosphate => 3-Dehydroquinate + Phosphate in the cytosol. 3-dehydroquinate synthase (EC 4.2.3.4), encoded by WP_005871662.1.
- 3-Dehydroquinate => 3-Dehydroshikimate + H2O in the cytosol. 3-dehydroquinate dehydratase, irreversible (EC 4.2.1.10), encoded by WP_005869936.1.
- 3-Dehydroshikimate + H+ + Nicotinamide adenine dinucleotide phosphate - reduced <=> Nicotinamide adenine dinucleotide phosphate + Shikimate in the cytosol. Shikimate dehydrogenase (EC 1.1.1.282), encoded by WP_005871228.1.
- ATP + Shikimate => ADP + H+ + Shikimate 5-phosphate in the cytosol. Shikimate kinase (EC 2.7.1.71), encoded by WP_005871304.1.
- Phosphoenolpyruvate + Shikimate 5-phosphate <=> 5-O-(1-Carboxyvinyl)-3-phosphoshikimate + Phosphate in the cytosol. 3-phosphoshikimate 1-carboxyvinyltransferase (EC 2.5.1.19), encoded by WP_005873141.1.
- 5-O-(1-Carboxyvinyl)-3-phosphoshikimate => Chorismate + Phosphate in the cytosol. Chorismate synthase (EC 4.2.3.5), encoded by WP_005871471.1.
- Chorismate + L-Glutamine => Anthranilate + L-Glutamate + H+ + Pyruvate in the cytosol. Anthranilate synthase (EC 4.1.3.27), encoded by WP_040303328.1.
- Anthranilate + 5-Phospho-alpha-D-ribose 1-diphosphate => Diphosphate + N-(5-Phospho-D-ribosyl)anthranilate in the cytosol. Anthranilate phosphoribosyltransferase (EC 2.4.2.18), encoded by WP_040303328.1.
- N-(5-Phospho-D-ribosyl)anthranilate => 1-(2-Carboxyphenylamino)-1-deoxy-D-ribulose 5-phosphate in the cytosol. Phosphoribosylanthranilate isomerase (irreversible) (EC 5.3.1.24), encoded by WP_081451699.1.
- 1-(2-Carboxyphenylamino)-1-deoxy-D-ribulose 5-phosphate + H+ => C'-(3-Indolyl)-glycerol 3-phosphate + CO2 + H2O in the cytosol. Indole-3-glycerol-phosphate synthase (EC 4.1.1.48), encoded by WP_005872141.1.
- C'-(3-Indolyl)-glycerol 3-phosphate + L-Serine => Glyceraldehyde 3-phosphate + H2O + L-Tryptophan in the cytosol. Tryptophan synthase (indoleglycerol phosphate) (EC 4.2.1.20), encoded by WP_005869441.1 and WP_005869443.1.
- C'-(3-Indolyl)-glycerol 3-phosphate => Glyceraldehyde 3-phosphate + Indole in the cytosol. Tryptophan synthase (indoleglycerol phosphate) (EC 4.2.1.20), encoded by WP_005869441.1.
- Indole + L-Serine => H2O + L-Tryptophan in the cytosol. Tryptophan synthase (indole) (EC 4.2.1.20), encoded by WP_005869443.1.
- 2-Oxoglutarate + L-Phenylalanine <=> L-Glutamate + Phenylpyruvate in the cytosol. Phenylalanine transaminase (EC 2.6.1.9), encoded by WP_005869544.1 or WP_005870329.1 or WP_005871446.1 or WP_005872252.1 or WP_005873285.1.
- 2-Oxoglutarate + L-Tyrosine <=> 3-(4-Hydroxyphenyl)pyruvate + L-Glutamate in the cytosol. Tyrosine transaminase (EC 2.6.1.1, 2.6.1.5, 2.6.1.57), encoded by WP_005869544.1 or WP_005870329.1 or WP_005872252.1 or WP_005873285.1.
- Chorismate => Prephenate in the cytosol. Chorismate mutase (EC 5.4.99.5), encoded by WP_005869547.1.
- Nicotinamide adenine dinucleotide + Prephenate => 3-(4-Hydroxyphenyl)pyruvate + CO2 + Nicotinamide adenine dinucleotide - reduced in the cytosol. Prephenate dehydrogenase (EC 1.3.1.12), encoded by WP_005872417.1.
- H+ + Prephenate => CO2 + H2O + Phenylpyruvate in the cytosol. Prephenate dehydratase (EC 4.2.1.91), encoded by WP_005869547.1.

Subsystem: Tyrosine, Tryptophan, and Phenylalanine Metabolism